One subsystem of filtered-Reactions.tbl (DriesClose/Validation-PaRMMoSaHN), a genome-scale metabolic model of an organism or community that the file does not name: 19 reactions and 2 genes.

1. Succinyl-CoA:acetyl-CoA C-acyltransferase, EC 2.3.1.9, 2.3.1.16
   CoA + 3-Oxoadipyl-CoA -> Acetyl-CoA + Succinyl-CoA  (cytosol)
   Genes: EABAIN_08110 or EABAIN_09725
   KEGG R00829; MetaNetX MNXR94967

2. acetyl-CoA:propanoyl-CoA 2-C-acetyltransferase, EC 2.3.1.9, 2.3.1.16
   Acetyl-CoA + Propionyl-CoA <-> CoA + 2-Methylacetoacetyl-CoA  (cytosol)
   Genes: EABAIN_08110 or EABAIN_09725
   KEGG R00927; MetaNetX MNXR95195

3. butanoyl-CoA:acetyl-CoA C-butanoyltransferase, EC 2.3.1.9, 2.3.1.16
   Acetyl-CoA + Butyryl-CoA <-> CoA + 3-Oxohexanoyl-CoA  (cytosol)
   Genes: EABAIN_08110 or EABAIN_09725
   KEGG R01177; MetaNetX MNXR95196

4. Octanoyl-CoA:acetyl-CoA C-acyltransferase, EC 2.3.1.9, 2.3.1.16
   Acetyl-CoA + Octanoyl-CoA <-> CoA + 3-Oxodecanoyl-CoA  (cytosol)
   Genes: EABAIN_08110 or EABAIN_09725
   KEGG R03778; MetaNetX MNXR95198

5. myristoyl-CoA:acetylCoA C-myristoyltransferase, EC 2.3.1.9, 2.3.1.16
   Acetyl-CoA + Myristoyl-CoA <-> CoA + 3-Oxopalmitoyl-CoA  (cytosol)
   Genes: EABAIN_08110 or EABAIN_09725
   KEGG R03991; MetaNetX MNXR95203

6. Decanoyl-CoA:acetyl-CoA C-acyltransferase, EC 2.3.1.9, 2.3.1.16
   Acetyl-CoA + Decanoyl-CoA <-> CoA + 3-Oxododecanoyl-CoA  (cytosol)
   Genes: EABAIN_08110 or EABAIN_09725
   KEGG R04742; MetaNetX MNXR95200

7. Hexanoyl-CoA:acetyl-CoA C-acyltransferase, EC 2.3.1.9, 2.3.1.16
   Acetyl-CoA + Hexanoyl-CoA <-> CoA + 3-Oxooctanoyl-CoA  (cytosol)
   Genes: EABAIN_08110 or EABAIN_09725
   KEGG R04747; MetaNetX MNXR109092

8. rxn03796, EC 2.3.1.9, 2.3.1.16
   CoA + Benzoyl acetyl-CoA <-> H+ + Acetyl-CoA + Benzoyl-CoA  (cytosol)
   Genes: EABAIN_08110 or EABAIN_09725
   KEGG R05506; MetaNetX MNXR109642

9. Acyl-CoA:acetyl-CoA C-acyltransferase, EC 2.3.1.9, 2.3.1.16
   Acetyl-CoA + Acyl-CoA <-> CoA + 3-Oxoacyl-CoA  (cytosol)
   Genes: EABAIN_08110 or EABAIN_09725
   KEGG R00391; MetaNetX MNXR100928

10. Lauroyl-CoA:acetyl-CoA C-acyltransferase, EC 2.3.1.9, 2.3.1.16
   Acetyl-CoA + Lauroyl-CoA <-> CoA + 3-Oxotetradecanoyl-CoA  (cytosol)
   Genes: EABAIN_08110 or EABAIN_09725
   KEGG R03858; MetaNetX MNXR95201

11. rxn07681, EC 2.3.1.9, 2.3.1.16
   Acetyl-CoA + OPC6-CoA <-> CoA + 3-Oxo-OPC8-CoA  (cytosol)
   Genes: EABAIN_08110 or EABAIN_09725
   KEGG R07891; MetaNetX MNXR111474

12. rxn07685, EC 2.3.1.9, 2.3.1.16
   Acetyl-CoA + OPC4-CoA <-> CoA + 3-Oxo-OPC6-CoA  (cytosol)
   Genes: EABAIN_08110 or EABAIN_09725
   KEGG R07895; MetaNetX MNXR111478

13. rxn07689, EC 2.3.1.9, 2.3.1.16
   Acetyl-CoA + (+)-7-Isojasmonic acid CoA <-> CoA + 3-Oxo-OPC4-CoA  (cytosol)
   Genes: EABAIN_08110 or EABAIN_09725
   KEGG R07899; MetaNetX MNXR111482

14. rxn07727, EC 2.3.1.9, 2.3.1.16
   Acetyl-CoA + (4Z,7Z,10Z,13Z,16Z,19Z)-Docosahexaenoyl-CoA <-> CoA + (6Z,9Z,12Z,15Z,18Z,21Z)-3-Oxotetracosahexa-6,9,12,15,18,21-enoyl-CoA  (cytosol)
   Genes: EABAIN_08110 or EABAIN_09725
   KEGG R07937; MetaNetX MNXR111520

15. rxn07743, EC 2.3.1.9, 2.3.1.16
   Acetyl-CoA + (4Z,7Z,10Z,13Z,16Z)-Docosapentaenoyl-CoA <-> CoA + (6Z,9Z,12Z,15Z,18Z)-3-Oxotetracosapenta-6,9,12,15,18-enoyl-CoA  (cytosol)
   Genes: EABAIN_08110 or EABAIN_09725
   KEGG R07953; MetaNetX MNXR111536

16. 7-methyl-3-oxo-6-octenoyl-CoA:acetyl-CoA C-acyltransferase, EC 2.3.1.9, 2.3.1.16
   CoA + 7-Methyl-3-oxo-6-octenoyl-CoA <-> Acetyl-CoA + 5-Methylhex-4-enoyl-CoA  (cytosol)
   Genes: EABAIN_08110 or EABAIN_09725
   KEGG R08091; MetaNetX MNXR111670

17. 3-methylcrotonyl-CoA:acetyl-CoA C-acyltransferase, EC 2.3.1.9, 2.3.1.16
   CoA + 5-Methyl-3-oxo-4-hexenoyl-CoA <-> H+ + Acetyl-CoA + Dimethylacryloyl-CoA  (cytosol)
   Genes: EABAIN_08110 or EABAIN_09725
   KEGG R08095; MetaNetX MNXR111674

18. acetyl-CoA C-acyltransferase, putative / 3-ketoacyl-CoA thiolase, putative, EC 2.3.1.9, 2.3.1.16
   CoA + 3alpha,7alpha-Dihydroxy-5beta-24-oxocholestanoyl-CoA -> Propionyl-CoA + Chenodeoxyglycocholoyl-CoA  (cytosol)
   Genes: EABAIN_08110 or EABAIN_09725

19. 3-ketoacyl-CoA thiolase, EC 2.3.1.9, 2.3.1.16
   CoA + 3-Oxostearoyl-CoA -> H+ + Acetyl-CoA + Palmitoyl-CoA  (cytosol)
   Genes: EABAIN_08110 or EABAIN_09725

Genes: EABAIN_08110, EABAIN_09725

Subsystem: fatty acid salvage